Pyrimidine metabolism in Fructilactobacillus fructivorans
Subsystem of Lactobacillus fructivorans strain ATCC 27394 (Tjmoutinho/Lactobacillus), a genome-scale metabolic model of Fructilactobacillus fructivorans. It holds 37 reactions and 31 genes.
The model file names no subsystems; reactions are grouped by the subsystem or pathway that their identifiers have in BiGG, VMH, KEGG or MetaCyc, so a group may be only a fragment of its pathway.

1. ATP:CMP phosphotransferase (rxn00364_c), EC 2.7.4.14, 2.7.4.25
   ATP + CMP + H+ <=> ADP + CDP  (cytosol)
   Genes: 1614_._11_._peg_._314

2. 2'-Deoxycytidine diphosphate:oxidized-thioredoxin 2'-oxidoreductase (rxn06076_c), EC 1.17.4.1
   CDP + trdrd => H2O + dCDP + trdox  (cytosol)
   Genes: 1614_._11_._peg_._1067 and 1614_._11_._peg_._1068 and 1614_._11_._peg_._1143

3. ATP:dCMP phosphotransferase (rxn01219_c), EC 2.7.4.14, 2.7.4.25
   ATP + H+ + dCMP <=> ADP + dCDP  (cytosol)
   Genes: 1614_._11_._peg_._314

4. NADPH:oxidized-thioredoxin oxidoreductase (rxn05289_c), EC 1.6.4.5, 1.8.1.9
   NADPH + H+ + trdox <=> NADP + trdrd  (cytosol)
   Genes: 1614_._11_._peg_._1028 or 1614_._11_._peg_._1172

5. 2'-Deoxyuridine 5'-diphosphate:oxidized-thioredoxin 2'-oxidoreductase (rxn06075_c), EC 1.17.4.1
   UDP + trdrd => H2O + dUDP + trdox  (cytosol)
   Genes: 1614_._11_._peg_._1067 and 1614_._11_._peg_._1068 and 1614_._11_._peg_._1143

6. ATP:dUMP phosphotransferase (rxn01517_c), EC 2.7.4.4, 2.7.4.9
   ATP + H+ + dUMP <=> ADP + dUDP  (cytosol)
   Genes: 1614_._11_._peg_._229

7. 2'-Deoxyuridine 5'-triphosphate:oxydized-thioredoxin 2'-oxidoreductase (rxn05235_c), EC 1.17.4.2
   CTP + trdrd => H2O + dCTP + trdox  (cytosol)

8. Cytosine aminohydrolase (rxn00717_c), EC 3.5.4.1
   H2O + H+ + Cytosine => NH3 + Uracil  (cytosol)
   Genes: 1614_._11_._peg_._3

9. uracil hydro-lyase (adding D-ribose 5-phosphate;pseudouridine-5'-phosphate-forming) (rxn00776_c), EC 3.2.-.-, 4.2.1.70
   Uracil + ribose-5-phosphate => H2O + Pseudouridine 5'-phosphate  (cytosol)
   Genes: 1614_._11_._peg_._277 and 1614_._11_._peg_._319

10. UMP:diphosphate phospho-alpha-D-ribosyltransferase (rxn00711_c), EC 2.4.2.9
   Uracil + PRPP => PPi + H+ + UMP  (cytosol)
   Genes: 1614_._11_._peg_._278 and 1614_._11_._peg_._956

11. GTP:uridine 5'-phosphotransferase (rxn00713_c), EC 2.7.1.48
   GTP + Uridine <=> GDP + H+ + UMP  (cytosol)
   Genes: 1614_._11_._peg_._131

12. ATP:UMP phosphotransferase (rxn00119_c), EC 2.7.4.14, 2.7.4.22, 2.7.4.4
   ATP + H+ + UMP <=> ADP + UDP  (cytosol)
   Genes: 1614_._11_._peg_._1439 or 1614_._11_._peg_._229

13. ATP:uridine 5'-phosphotransferase (rxn00709_c), EC 2.7.1.48
   ATP + Uridine <=> ADP + H+ + UMP  (cytosol)
   Genes: 1614_._11_._peg_._131

14. ITP:uridine 5'-phosphotransferase (rxn00715_c), EC 2.7.1.48
   ITP + Uridine <=> H+ + IDP + UMP  (cytosol)
   Genes: 1614_._11_._peg_._131

15. ITP:cytidine 5'-phosphotransferase (rxn00707_c), EC 2.7.1.48
   ITP + Cytidine <=> CMP + H+ + IDP  (cytosol)
   Genes: 1614_._11_._peg_._314

16. dCMP aminohydrolase (rxn01217_c), EC 3.5.4.12
   H2O + H+ + dCMP => NH3 + dUMP  (cytosol)
   Genes: 1614_._11_._peg_._433

17. ATP:deoxyuridine 5'-phosphotransferase (rxn01518_c), EC 2.7.1.21
   ATP + Deoxyuridine <=> ADP + H+ + dUMP  (cytosol)
   Genes: 1614_._11_._peg_._961

18. 5,10-Methylenetetrahydrofolate:dUMP C-methyltransferase (rxn01520_c), EC 2.1.1.45
   5-10-Methylenetetrahydrofolate + dUMP => dTMP + Dihydrofolate  (cytosol)
   Genes: 1614_._11_._peg_._306

19. ATP:thymidine 5'-phosphotransferase (rxn01143_c), EC 2.7.1.21
   ATP + Thymidine <=> ADP + H+ + dTMP  (cytosol)
   Genes: 1614_._11_._peg_._961

20. ATP:dTMP phosphotransferase (rxn01513_c), EC 2.7.4.12, 2.7.4.13, 2.7.4.9
   ATP + H+ + dTMP <=> ADP + dTDP  (cytosol)
   Genes: 1614_._11_._peg_._1058

21. (S)-Dihydroorotate amidohydrolase (rxn01465_c), EC 3.5.2.3
   H2O + S-Dihydroorotate <=> H+ + N-Carbamoyl-L-aspartate  (cytosol)
   Genes: 1614_._11_._peg_._681

22. GTP:cytidine 5'-phosphotransferase (rxn00369_c), EC 2.7.1.-, 2.7.1.48
   GTP + Cytidine <=> GDP + CMP + H+  (cytosol)
   Genes: 1614_._11_._peg_._131

23. 2',3'-Cyclic CMP 3'-nucleotidohydrolase (rxn02762_c), EC 3.1.4.16
   H2O + 2',3'-Cyclic CMP => H+ + 3'-CMP  (cytosol)
   Genes: 1614_._11_._peg_._1110 or 1614_._11_._peg_._1168

24. 2',3'-Cyclic UMP 3'-nucleotidohydrolase (rxn02522_c), EC 3.1.4.16
   H2O + 2',3'-Cyclic UMP => H+ + 3'-UMP  (cytosol)
   Genes: 1614_._11_._peg_._1110 or 1614_._11_._peg_._1168

25. UTP:L-glutamine amido-ligase (ADP-forming) (rxn00412_c), EC 6.3.4.2
   H2O + ATP + L-Glutamine + UTP => ADP + Phosphate + L-Glutamate + CTP + 2 H+  (cytosol)
   Genes: 1614_._11_._peg_._1264 or 1614_._11_._peg_._1106

26. UTP:ammonia ligase(ADP-forming) (rxn00410_c), EC 6.3.4.2
   ATP + NH3 + UTP <=> ADP + Phosphate + CTP + 2 H+  (cytosol)
   Genes: 1614_._11_._peg_._1264 or 1614_._11_._peg_._1106

27. 5-Methylcytosine aminohydrolase (rxn01025_c), EC 3.5.4.1
   H2O + H+ + 5-Methylcytosine => NH3 + Thymine  (cytosol)
   Genes: 1614_._11_._peg_._3

28. hydrogen-carbonate:L-glutamine amido-ligase (ADP-forming, carbamate-phosphorylating) (rxn00414_c), EC 6.3.5.5
   H2O + 2 ATP + L-Glutamine + H2CO3 => 2 ADP + Phosphate + L-Glutamate + 2 H+ + Carbamoylphosphate  (cytosol)
   Genes: 1614_._11_._peg_._279 and 1614_._11_._peg_._280

29. Carbamoyl-phosphate:L-aspartate carbamoyltransferase (rxn01018_c), EC 2.1.3.2
   L-Aspartate + Carbamoylphosphate => Phosphate + H+ + N-Carbamoyl-L-aspartate  (cytosol)
   Genes: 1614_._11_._peg_._680

30. ATP:cytidine 5'-phosphotransferase (rxn00365_c), EC 2.7.1.-, 2.7.1.213, 2.7.1.48
   ATP + Cytidine <=> ADP + CMP + H+  (cytosol)
   Genes: 1614_._11_._peg_._131

31. UTP:cytidine 5'-phosphotransferase (rxn00368_c), EC 2.7.1.48
   UTP + Cytidine <=> UDP + CMP + H+  (cytosol)
   Genes: 1614_._11_._peg_._131

32. Deoxycytidine aminohydrolase (rxn01800_c), EC 3.5.4.14, 3.5.4.5
   H2O + H+ + Deoxycytidine => NH3 + Deoxyuridine  (cytosol)
   Genes: 1614_._11_._peg_._222

33. (S)-dihydroorotate:fumarate oxidoreductase (rxn01360_c), EC 1.3.3.1, 1.3.98.1
   O2 + S-Dihydroorotate => H2O2 + Orotate  (cytosol)
   Genes: 1614_._11_._peg_._679

34. Orotidine-5'-phosphate:diphosphate phospho-alpha-D-ribosyl-transferase (rxn01362_c), EC 2.4.2.10
   PRPP + Orotate => PPi + H+ + Orotidylic acid  (cytosol)
   Genes: 1614_._11_._peg_._517

35. orotidine-5'-phosphate carboxy-lyase (UMP-forming) (rxn00710_c), EC 4.1.1.23
   H+ + Orotidylic acid => CO2 + UMP  (cytosol)
   Genes: 1614_._11_._peg_._518

36. Cytidine aminohydrolase (rxn01368_c), EC 3.5.4.5
   H2O + H+ + Cytidine => NH3 + Uridine  (cytosol)
   Genes: 1614_._11_._peg_._222

37. dUTP nucleotidohydrolase (rxn01519_c), EC 3.6.1.19, 3.6.1.23
   H2O + dUTP => PPi + 2 H+ + dUMP  (cytosol)
   Genes: 1614_._11_._peg_._1082

Genes: 1614_._11_._peg_._314, 1614_._11_._peg_._518, 1614_._11_._peg_._3, 1614_._11_._peg_._433, 1614_._11_._peg_._517, 1614_._11_._peg_._681, 1614_._11_._peg_._131, 1614_._11_._peg_._1110, 1614_._11_._peg_._1168, 1614_._11_._peg_._961, 1614_._11_._peg_._277, 1614_._11_._peg_._319, 1614_._11_._peg_._278, 1614_._11_._peg_._956, 1614_._11_._peg_._1264, 1614_._11_._peg_._1106, 1614_._11_._peg_._680, 1614_._11_._peg_._279, 1614_._11_._peg_._280, 1614_._11_._peg_._229, 1614_._11_._peg_._222, 1614_._11_._peg_._679, 1614_._11_._peg_._1067, 1614_._11_._peg_._1068, 1614_._11_._peg_._1143, 1614_._11_._peg_._1439, 1614_._11_._peg_._1082, 1614_._11_._peg_._1058, 1614_._11_._peg_._1028, 1614_._11_._peg_._1172, 1614_._11_._peg_._306